Pathway: Tryptophan metabolism - Mycoplasmoides gallisepticum S6
KEGG pathway mgz00380
Organism: Mycoplasmoides gallisepticum S6 (Prokaryotes > Bacteria > Mycoplasmatota > Mycoplasmoides)
Genes are placed on KEGG's reference pathway by orthology. The organism may not use every step.
Class: Metabolism > Amino acid metabolism

## Reactions
* Indole-3-acetaldehyde => Indole-3-acetate. Indole-3-acetaldehyde + NAD+ + H2O <=> Indole-3-acetate + NADH + H+ (R02678, EC 1.2.1.3). Catalysed by aldehyde dehydrogenase (NAD+): GCW_04000.
* 2-Oxoadipate => Glutaryl-CoA. 2-Oxoadipate + CoA + NAD+ <=> Glutaryl-CoA + CO2 + NADH + H+ (R01933, EC 1.2.1.-). Catalysed by dihydrolipoyl dehydrogenase: lpd (GCW_02735).
* 5-Hydroxyindoleacetaldehyde => 5-Hydroxyindoleacetate. 5-Hydroxyindoleacetaldehyde + NAD+ + H2O <=> 5-Hydroxyindoleacetate + H+ + NADH (R04903, EC 1.2.1.3). Catalysed by aldehyde dehydrogenase (NAD+): GCW_04000.
